AGORA2 Salmonella enterica subsp enterica serovar Enteritidis str SARB17: Miscellaneous
Organism: Salmonella enterica subsp enterica serovar Enteritidis str SARB17
17 reactions and 27 genes.

- ADP + beta-L-Aldose 1-phosphate <=> ADP-aldose + hydrogenphosphate in the cytosol. ADP:alpha-D-aldose-1-phosphate adenylyltransferase, encoded by WP_001727312.1.
- Amide + Water <=> R total + Ammonium in the cytosol. Amide hydrolase, encoded by SEEERB17_RS41670 or WP_000800209.1.
- 2,3-bisphosphonato-D-glycerate(5-) + ATP + proton <=> ADP + Cyclic 2,3-bisphospho-D-glycerate + hydrogenphosphate in the cytosol. cyclic 2,3-diphosphoglycerate synthase, encoded by WP_001727309.1 or SEEERB17_RS30380.
- L-arginine + Glyceraldehyde 3-phosphate <=> proton + L-N2-(2-Carboxyethyl)arginine + hydrogenphosphate in the cytosol. D-Glyceraldehyde 3-phosphate phosphatase, encoded by WP_000357286.1 or SEEERB17_RS31550.
- Carbon dioxide + Water <=> proton + Bicarbonate in the cytosol. Carboxylic Acid Dissociation (EC 4.2.1.1), encoded by SEEERB17_RS26775 or WP_000651591.1.
- Peptidylproline-(Omega=0) <=> Peptidylproline-(Omega=180) in the cytosol. Peptidylproline Cis-Trans-Isomerase (EC 5.2.1.8), encoded by WP_000969434.1 or WP_000861341.1.
- N-Substituted-Aminoacyl-tRNA + Water => N-Substituted-Amino-Acid + tRNA in the cytosol. Aminoacyl-tRNA Aminoacylhydrolase (EC 3.1.1.29), encoded by SEEERB17_RS27670.
- Peptide-2-[3-Carboxy-3-(Methylammonio)Propyl]-L-Histidine + S-Adenosyl-L-homocysteine + proton <=> Peptide-2-(3-Carboxy-3-Aminopropyl)-L-Histidine + S-Adenosyl-L-methionine in the cytosol. S-Adenosyl-L-Methionine:2- (3-Carboxy-3-Aminopropyl)-L-Histidine Methyltransferase (EC 2.1.1.98), encoded by WP_000068738.1.
- 2-Oxocarboxylate + proton <=> Aldehyde + Carbon dioxide in the cytosol. 2-Oxo-acid carboxy-lyase, encoded by SEEERB17_RS47265.
- Primary alcohol + Nicotinamide adenine dinucleotide <=> Aldehyde + proton + Nicotinamide adenine dinucleotide - reduced in the cytosol. primary_alcohol:NAD+ oxidoreductase, encoded by WP_001727706.1 or SEEERB17_RS33615 or WP_000864928.1 or SEEERB17_RS38760.
- 2-Hydroxymethylnaphthalene + Nicotinamide adenine dinucleotide <=> 2-Naphthaldehyde + proton + Nicotinamide adenine dinucleotide - reduced in the cytosol. alcohol:NAD+ oxidoreductase, encoded by WP_001727706.1 or SEEERB17_RS33615 or WP_000864928.1 or SEEERB17_RS38760.
- 1-Hydroxymethylnaphthalene + Nicotinamide adenine dinucleotide <=> 1-Naphthaldehyde + proton + Nicotinamide adenine dinucleotide - reduced in the cytosol. alcohol:NAD+ oxidoreductase, encoded by WP_001727706.1 or SEEERB17_RS33615 or SEEERB17_RS38760 or WP_000864928.1.
- Water + Phosphate monoester <=> proton + alcohol + hydrogenphosphate in the cytosol. Orthophosphoric-monoester phosphohydrolase (alkaline optimum), encoded by WP_001729091.1 or WP_000217910.1.
- Nicotinamide adenine dinucleotide + Peptide diphthamide <=> proton + Nicotinamide + Peptide N-(ADP-D-ribosyl)diphthamide in the cytosol. NAD+:peptide-diphthamide N-(ADP-D-ribosyl)transferase, encoded by WP_000477838.1 or SEEERB17_RS37930.
- [Acetyl-CoA carboxylase] phosphate + Water <=> [Acetyl-CoA carboxylase] + proton + hydrogenphosphate in the cytosol. [Acetyl-CoA carboxylase] phosphate phosphohydrolase, encoded by WP_000482224.1.
- Hydrogen peroxide + methanol => formaldehyde + 2 Water in the cytosol. Peroxidase (Multiple Substrates) (EC 1.11.1.21, 1.11.1.6, 1.11.1.7), encoded by (SEEERB17_RS41700 or WP_000019101.1 or SEEERB17_RS45880) or (WP_000244731.1 or SEEERB17_RS41700).
- Secondary alcohol + Nicotinamide adenine dinucleotide <=> proton + Ketone + Nicotinamide adenine dinucleotide - reduced in the cytosol. Secondary_alcohol:NAD+ oxidoreductase, encoded by WP_001727706.1 or SEEERB17_RS33615 or SEEERB17_RS38760 or WP_000864928.1.

Genes: WP_001727312.1, SEEERB17_RS41670, WP_000800209.1, WP_001727309.1, SEEERB17_RS30380, WP_000357286.1, SEEERB17_RS31550, SEEERB17_RS26775, WP_000651591.1, WP_000969434.1, WP_000861341.1, SEEERB17_RS27670, WP_000068738.1, SEEERB17_RS47265, WP_001727706.1, SEEERB17_RS33615, WP_000864928.1, SEEERB17_RS38760, WP_001729091.1, WP_000217910.1, WP_000477838.1, SEEERB17_RS37930, WP_000482224.1, SEEERB17_RS41700, WP_000019101.1, SEEERB17_RS45880, WP_000244731.1